One subsystem of Roseburia hominis A2-183 (liaochen1988/DFdynamics), a genome-scale metabolic model of Roseburia hominis: 6 reactions and 3 genes.
The model file names no subsystems; reactions are grouped by the subsystem or pathway that their identifiers have in BiGG, VMH, KEGG or MetaCyc, so a group may be only a fragment of its pathway.

1. acyl-CoA dehydrogenase (butanoyl-CoA)
   crotonoyl-CoA(4-) + proton + Nicotinamide adenine dinucleotide - reduced → Butanoyl-CoA + Nicotinamide adenine dinucleotide  (cytoplasm)
   Genes: g.26995.CDS.318 or g.26995.CDS.1559

2. Butyryl-CoA:acetate CoA-transferase, EC 2.8.3.8
   acetate + Butanoyl-CoA → Acetyl-CoA + butyrate  (cytoplasm)

3. Conversion of crotonoyl-CoA to butyryl-CoA by Bcd-Etf complex
   crotonoyl-CoA(4-) + Oxidized ferredoxin + 2 proton + 2 Nicotinamide adenine dinucleotide - reduced ⇌ Butanoyl-CoA + Reduced ferredoxin + 2 Nicotinamide adenine dinucleotide  (cytoplasm)

4. Ferredoxin:NAD oxidoreductase, generating a proton motive force, EC 1.18.1.3
   Reduced ferredoxin [cytoplasm] + Nicotinamide adenine dinucleotide [cytoplasm] ⇌ Oxidized ferredoxin [cytoplasm] + proton [extracellular] + Nicotinamide adenine dinucleotide - reduced [cytoplasm]

5. acetoacetyl-CoA reductase reversible
   Acetoacetyl-CoA + proton + Nicotinamide adenine dinucleotide phosphate - reduced → (S)-3-hydroxybutanoyl-CoA(4-) + Nicotinamide adenine dinucleotide phosphate  (cytoplasm)
   Genes: g.26995.CDS.737

6. (S)-3-Hydroxybutanoyl-coa[c] 3-epimerase, EC 5.1.2.3
   (S)-3-hydroxybutanoyl-CoA(4-) ⇌ (R)-3-hydroxybutanoyl-CoA(4-)  (cytoplasm)

Genes: g.26995.CDS.318, g.26995.CDS.1559, g.26995.CDS.737

Subsystem: Butanoate metabolism